Pentose phosphate pathway in Anaplasma marginale str. St. Maries
Subsystem of Anaplasma_marginale_str._St._Maries_SEED_model (yw595/SEED), a genome-scale metabolic model of Anaplasma marginale str. St. Maries. It holds 4 reactions and 3 genes.

- Glyceraldehyde3-phosphate + Sedoheptulose7-phosphate ⇌ D-fructose-6-phosphate + D-Erythrose4-phosphate in the cytosol. Sedoheptulose-7-phosphate:D-glyceraldehyde-3-phosphate (EC 2.2.1.2), encoded by peg.25.
- D-fructose-6-phosphate + Glyceraldehyde3-phosphate ⇌ D-Xylulose5-phosphate + D-Erythrose4-phosphate in the cytosol. D-Fructose 6-phosphate:D-glyceraldehyde-3-phosphate glycolaldehyde (EC 2.2.1.1), encoded by peg.598.
- D-Ribulose5-phosphate ⇌ D-Xylulose5-phosphate in the cytosol. D-Ribulose-5-phosphate 3-epimerase (EC 5.1.3.1), encoded by peg.861.
- Glyceraldehyde3-phosphate + Sedoheptulose7-phosphate ⇌ ribose-5-phosphate + D-Xylulose5-phosphate in the cytosol. Sedoheptulose-7-phosphate:D-glyceraldehyde-3-phosphate (EC 2.2.1.1), encoded by peg.598.

Genes: peg.598, peg.25, peg.861